Pathway: Benzoate degradation - Campylobacter lari CCUG 22395
KEGG pathway clq00362
Organism: Campylobacter lari CCUG 22395 (Prokaryotes > Bacteria > Campylobacterota > Campylobacter)
Projected from a reference pathway through KEGG orthologs, so not all of it need apply to this organism.
Class: Metabolism > Xenobiotics biodegradation and metabolism

Reactions
* 4-Hydroxy-2-oxopentanoate => Acetaldehyde + Pyruvate. Acetaldehyde + Pyruvate <=> 4-Hydroxy-2-oxopentanoate (R00750, EC 4.1.3.39). Catalysed by 4-hydroxy 2-oxovalerate aldolase: UPTC4110_0311.
* 2-Hydroxymuconate <=> gamma-Oxalocrotonate (R03966, EC 5.3.2.6). Catalysed by 4-oxalocrotonate tautomerase: UPTC4110_1381.

Compounds on the reference map, across all species
Pyruvate; Acetyl-CoA; Oxaloacetate; Acetaldehyde; Catechol; Succinyl-CoA; Phenol; 4-Hydroxybenzoate; Benzoate; 2,3-Dihydroxybenzoate; 3,4-Dihydroxybenzoate; Acetoacetyl-CoA; Benzoyl-CoA; Glutaryl-CoA; Hydroquinone; 3-Hydroxybenzoate; 2-Hydroxy-2,4-pentadienoate; 2,5-Dihydroxybenzoate; 2-Hydroxymuconate semialdehyde; 3-Oxoadipate; Crotonoyl-CoA; Pimeloyl-CoA; (S)-3-Hydroxybutanoyl-CoA; 3-Carboxy-cis,cis-muconate; 2-Carboxy-2,5-dihydro-5-oxofuran-2-acetate; Benzene; Resorcinol; 2-Maleylacetate; 3-Oxoadipyl-CoA; Glutaconyl-1-CoA; cis,cis-Muconate; 2-Hydroxymuconate; 4-Methoxybenzoate; Benzene-1,2,4-triol; 4-Hydroxybenzoyl-CoA; gamma-Oxalocrotonate; 2-Oxo-2,3-dihydrofuran-5-acetate; 4-Hydroxy-2-oxopentanoate; 2-Pyrone-4,6-dicarboxylate; 3-Hydroxy-cis,cis-muconate; 4-Oxocyclohexanecarboxylate; cis-1,2-Dihydrobenzene-1,2-diol; 4-Carboxy-4-hydroxy-2-oxoadipate; (1E,3E)-4-Hydroxybuta-1,3-diene-1,2,4-tricarboxylate; trans-4-Hydroxycyclohexanecarboxylate; (1E)-4-Oxobut-1-ene-1,2,4-tricarboxylate; 3-Carboxy-2-hydroxymuconate semialdehyde; 4-Carboxy-2-hydroxymuconate semialdehyde; 3-Carboxy-2,5-dihydro-5-oxofuran-2-acetate; 2-Hydroxy-2-hydropyrone-4,6-dicarboxylate; Parapyruvate; 4-Methylene-2-oxoglutarate; (1R,6S)-1,6-Dihydroxycyclohexa-2,4-diene-1-carboxylate; Cyclohexa-1,5-diene-1-carbonyl-CoA; 2-Aminobenzenesulfonate; 3-Sulfocatechol; 3-Hydroxypimeloyl-CoA; 3-Oxopimeloyl-CoA; 6-Carboxyhex-2-enoyl-CoA; 6-Hydroxycyclohex-1-ene-1-carbonyl-CoA; Cyclohexa-2,5-diene-1-carbonyl-CoA; Cyclohexa-1,4-diene-1-carbonyl-CoA; Cyclohex-1-ene-1-carbonyl-CoA; 2-Hydroxycyclohexane-1-carbonyl-CoA; 2-Oxocyclohexane-1-carbonyl-CoA; 6-Oxocyclohex-1-ene-1-carbonyl-CoA; Cyclohexane-1-carboxylate; Cyclohexane-1-carbonyl-CoA; 5-Carboxy-2-pentenoyl-CoA; (S)-5-Oxo-2,5-dihydrofuran-2-acetate; 3,4-Didehydroadipyl-CoA; 3,4-Didehydroadipyl-CoA semialdehyde; 2,3-Epoxy-2,3-dihydrobenzoyl-CoA; 2,6-Dihydroxybenzoate; cis-4-Hydroxycyclohexane-1-carboxylate; 4-Oxocyclohex-2-ene-1-carboxylate; 4-Oxocyclohex-2,5-dienecarboxylate

Related pathways
* Glycolysis / Gluconeogenesis; Citrate cycle (TCA cycle); Tyrosine metabolism; Phenylalanine metabolism; Aminobenzoate degradation; Folate biosynthesis
